AGORA2 Enterococcus faecalis B1385: Pyrimidine catabolism
Organism: Enterococcus faecalis B1385
16 reactions and 12 genes.

1. Cytosine Deaminase, EC 3.5.4.1
   cytosine + H2O + H+ => Ammonium + uracil  (cytosol)
   Genes: QAM_RS14490 or QAM_RS17860 or QAM_RS14495 or QAM_RS17915
   Rhea 20608; KEGG R00974; MetaNetX MNXR96927

2. Pyrimidine-Nucleoside Phosphorylase (Uracil), EC 2.4.2.2, 2.4.2.3
   phosphate + Uridine <=> alpha-D-Ribose 1-phosphate + uracil  (cytosol)
   Genes: QAM_RS19425
   Rhea 24391; KEGG R01876; MetaNetX MNXR103377

3. pyrimidine nucleoside phosphorylase cytosine, EC 2.4.2.2
   cytosine + alpha-D-Ribose 1-phosphate <=> Cytidine + phosphate  (cytosol)
   Genes: QAM_RS19425
   MetaNetX MNXR4547

4. Cytidine Deaminase, EC 3.5.4.5
   Cytidine + H2O + H+ => Ammonium + Uridine  (cytosol)
   Genes: QAM_RS19435
   Rhea 16072; KEGG R01878; MetaNetX MNXR97039

5. DCMP Deaminase, EC 3.5.4.12
   dCMP + H2O + H+ <=> dUMP + Ammonium  (cytosol)
   Genes: QAM_RS08095
   Rhea 22927; KEGG R01663; MetaNetX MNXR97185

6. 5-Nucleotidase (dUMP), EC 3.1.3.5, 3.1.3.89
   dUMP + H2O => Deoxyuridine + phosphate  (cytosol)
   Genes: QAM_RS19095
   Rhea 29358; KEGG R02102; MetaNetX MNXR102028

7. NAD dependent dihydoorotic acid dehydrogenase
   (S)-dihydroorotate + NAD+ => H+ + NADH + Orotate  (cytosol)
   Genes: 1151212.3.1445_10.peg or 1151212.3.1446_11.peg

8. Dihydropyrimidinase (5, 6-Dihydrouracil), EC 3.5.2.2
   5,6-dihydrouracil + H2O => N-carbamoyl-beta-alaninate + H+  (cytosol)
   Genes: QAM_RS07625
   Rhea 16124; KEGG R02269; MetaNetX MNXR97432

9. Dihydropyrimidinase (Dihydrothymine), EC 3.5.2.2
   5,6-dihydrothymine + H2O => 3-Ureidoisobutyrate + H+  (cytosol)
   Genes: QAM_RS07625
   MetaNetX MNXR97433

10. DUTP Diphosphatase, EC 3.6.1.-, 3.6.1.23, 3.6.1.9
   dUTP + H2O => dUMP + H+ + Diphosphate  (cytosol)
   Genes: QAM_RS18990
   Rhea 10251; KEGG R02100; MetaNetX MNXR97822

11. 5-Methylcytosine aminohydrolase, EC 3.5.4.1
   5-Methylcytosine + H2O + H+ => Ammonium + Thymine  (cytosol)
   Genes: QAM_RS14490 or QAM_RS17915 or QAM_RS17860 or QAM_RS14495
   MetaNetX MNXR83288

12. 5-Nucleotidase (UMP), EC 3.1.3.5
   H2O + UMP => phosphate + Uridine  (cytosol)
   Genes: QAM_RS19095
   Rhea 29362; KEGG R00963; MetaNetX MNXR102032

13. 5-Nucleotidase (dCMP), EC 3.1.3.5, 3.1.3.89
   dCMP + H2O => Deoxycytidine + phosphate  (cytosol)
   Genes: QAM_RS19095
   Rhea 29366; KEGG R01664; MetaNetX MNXR102033

14. Deoxycytidine Deaminase, EC 3.5.4.5
   Deoxycytidine + H2O + H+ => Deoxyuridine + Ammonium  (cytosol)
   Genes: QAM_RS19435
   Rhea 13436; KEGG R02485; MetaNetX MNXR97207

15. 5-Nucleotidase (CMP), EC 3.1.3.5, 3.1.3.91
   CMP + H2O => Cytidine + phosphate  (cytosol)
   Genes: QAM_RS19095
   Rhea 29370; KEGG R00511; MetaNetX MNXR102034

16. 5-Nucleotidase (dTMP), EC 3.1.3.35, 3.1.3.5, 3.1.3.89
   dTMP + H2O => phosphate + Thymidine  (cytosol)
   Genes: QAM_RS19095
   Rhea 11083; KEGG R01569; MetaNetX MNXR102035

Genes: QAM_RS14490, QAM_RS17860, QAM_RS14495, QAM_RS17915, QAM_RS19435, QAM_RS08095, 1151212.3.1445_10.peg, 1151212.3.1446_11.peg, QAM_RS07625, QAM_RS18990, QAM_RS19095, QAM_RS19425